AGORA2 Escherichia coli APEC O1: Fatty acid synthesis
Organism: Escherichia coli APEC O1
133 reactions and 15 genes.

1. 10-methyl-trans-undec-2-enoyl-ACPNAD+ oxidoreductase (A-specific), EC 1.3.1.9
   10-methyl-trans-undec-2-enoyl-ACP + H+ + NADH => 10-methyl-undecanoyl-ACP + NAD+  (cytosol)
   Genes: APECO1_RS07150

2. 10-methyl-undecanoyl-ACPmalonyl-[acyl-carrier-protein] C-acyltransferase (decarboxylating), EC 2.3.1.41
   10-methyl-undecanoyl-ACP + H+ + Malonyl-[acyl-carrier protein] => 12-methyl-3-oxo-tridecanoyl-ACP + acyl carrier protein + CO2  (cytosol)
   Genes: APECO1_RS05505 and APECO1_RS05525

3. 12-methyl-3-oxo-tridecanoyl-ACPNADP+ oxidoreductase, EC 1.1.1.100
   12-methyl-3-oxo-tridecanoyl-ACP + H+ + NADPH <=> 12-methyl-3-hydroxy-tridecanoyl-ACP + NADP+  (cytosol)
   Genes: APECO1_RS05515 or APECO1_RS24465

4. Fatty-acyl-ACP synthase (n-C14:0ACP), reversed
   acyl carrier protein + CO2 + H2O + Myristoyl-ACP (n-C14:0ACP) + 2 NADP+ => Dodecanoyl-ACP (n-C12:0ACP) + 3 H+ + Malonyl-[acyl-carrier protein] + 2 NADPH  (cytosol)

5. 3-oxoacyl-[acyl-carrier-protein] synthase (n-C14:0), EC 2.3.1.41
   Dodecanoyl-ACP (n-C12:0ACP) + H+ + Malonyl-[acyl-carrier protein] => 3-Oxotetradecanoyl-[acyl-carrier protein] + acyl carrier protein + CO2  (cytosol)
   Genes: (APECO1_RS05505 and APECO1_RS05525) or APECO1_RS12900

6. 3-oxoacyl-[acyl-carrier-protein] reductase (n-C14:0), EC 1.1.1.100
   3-Oxotetradecanoyl-[acyl-carrier protein] + H+ + NADPH <=> (R)-3-Hydroxytetradecanoyl-[acyl-carrier protein] + NADP+  (cytosol)
   Genes: APECO1_RS24465 or APECO1_RS05515

7. 3-hydroxyacyl-[acyl-carrier-protein] dehydratase (n-C14:0), EC 4.2.1.59
   (R)-3-Hydroxytetradecanoyl-[acyl-carrier protein] => H2O + trans-Tetradec-2-enoyl-[acyl-carrier protein]  (cytosol)

8. enoyl-[acyl-carrier-protein] reductase (NADH) (n-C14:0), EC 1.3.1.9
   H+ + NADH + trans-Tetradec-2-enoyl-[acyl-carrier protein] => Myristoyl-ACP (n-C14:0ACP) + NAD+  (cytosol)
   Genes: APECO1_RS07150

9. 3-oxoacyl-[acyl-carrier-protein] synthase (n-C16:0), EC 2.3.1.41
   H+ + Malonyl-[acyl-carrier protein] + Myristoyl-ACP (n-C14:0ACP) => 3-Oxohexadecanoyl-[acyl-carrier protein] + acyl carrier protein + CO2  (cytosol)
   Genes: (APECO1_RS05505 and APECO1_RS05525) or APECO1_RS12900

10. 3-oxoacyl-[acyl-carrier-protein] reductase (n-C16:0), EC 1.1.1.100
   3-Oxohexadecanoyl-[acyl-carrier protein] + H+ + NADPH <=> R-3-hydroxypalmitoyl-[acyl-carrier protein] + NADP+  (cytosol)
   Genes: APECO1_RS24465 or APECO1_RS05515

11. 3-hydroxyacyl-[acyl-carrier-protein] dehydratase (n-C16:0), EC 4.2.1.59
   R-3-hydroxypalmitoyl-[acyl-carrier protein] => H2O + trans-Hexadec-2-enoyl-[acyl-carrier protein]  (cytosol)

12. enoyl-[acyl-carrier-protein] reductase (NADH) (n-C16:0), EC 1.3.1.9
   H+ + NADH + trans-Hexadec-2-enoyl-[acyl-carrier protein] => NAD+ + Palmitoyl-ACP (n-C16:0ACP)  (cytosol)
   Genes: APECO1_RS07150

13. 3-oxoacyl-[acyl-carrier-protein] synthase (n-C18:0), EC 2.3.1.41
   H+ + Malonyl-[acyl-carrier protein] + Palmitoyl-ACP (n-C16:0ACP) => 3-Oxooctadecanoyl-[acyl-carrier protein] + acyl carrier protein + CO2  (cytosol)
   Genes: APECO1_RS05525 and APECO1_RS05505

14. 3-oxoacyl-[acyl-carrier-protein] reductase (n-C18:0), EC 1.1.1.100
   3-Oxooctadecanoyl-[acyl-carrier protein] + H+ + NADPH <=> (R)-3-Hydroxyoctadecanoyl-[acyl-carrier protein] + NADP+  (cytosol)
   Genes: APECO1_RS05515 or APECO1_RS24465

15. 3-hydroxyacyl-[acyl-carrier-protein] dehydratase (n-C18:0), EC 4.2.1.59
   (R)-3-Hydroxyoctadecanoyl-[acyl-carrier protein] => H2O + trans-octadec-2-enoyl-[acyl-carrier protein]  (cytosol)

16. enoyl-[acyl-carrier-protein] reductase (NADH) (n-C18:0), EC 1.3.1.9
   H+ + NADH + trans-octadec-2-enoyl-[acyl-carrier protein] => NAD+ + Octadecanoyl-ACP (n-C18:0ACP)  (cytosol)
   Genes: APECO1_RS07150

17. 3-oxoacyl-[acyl-carrier-protein] synthase (n-C10:0), EC 2.3.1.41
   H+ + Malonyl-[acyl-carrier protein] + Octanoyl-ACP (n-C8:0ACP) => 3-Oxodecanoyl-[acyl-carrier protein] + acyl carrier protein + CO2  (cytosol)
   Genes: (APECO1_RS05505 and APECO1_RS05525) or APECO1_RS12900

18. 3-oxoacyl-[acyl-carrier-protein] reductase (n-C10:0), EC 1.1.1.100
   3-Oxodecanoyl-[acyl-carrier protein] + H+ + NADPH <=> (R)-3-Hydroxydecanoyl-[acyl-carrier protein] + NADP+  (cytosol)
   Genes: APECO1_RS24465 or APECO1_RS05515

19. 3-hydroxyacyl-[acyl-carrier-protein] dehydratase (n-C10:0), EC 4.2.1.59
   (R)-3-Hydroxydecanoyl-[acyl-carrier protein] => H2O + trans-Dec-2-enoyl-[acyl-carrier protein]  (cytosol)

20. enoyl-[acyl-carrier-protein] reductase (NADH) (n-C10:0), EC 1.3.1.9
   H+ + NADH + trans-Dec-2-enoyl-[acyl-carrier protein] => Decanoyl-ACP (n-C10:0ACP) + NAD+  (cytosol)
   Genes: APECO1_RS07150

21. 3-oxoacyl-[acyl-carrier-protein] synthase (n-C12:0), EC 2.3.1.41
   Decanoyl-ACP (n-C10:0ACP) + H+ + Malonyl-[acyl-carrier protein] => 3-Oxododecanoyl-[acyl-carrier protein] + acyl carrier protein + CO2  (cytosol)
   Genes: (APECO1_RS05505 and APECO1_RS05525) or APECO1_RS12900

22. 3-oxoacyl-[acyl-carrier-protein] reductase (n-C12:0), EC 1.1.1.100
   3-Oxododecanoyl-[acyl-carrier protein] + H+ + NADPH <=> (R)-3-Hydroxydodecanoyl-[acyl-carrier protein] + NADP+  (cytosol)
   Genes: APECO1_RS05515 or APECO1_RS24465

23. 3-hydroxyacyl-[acyl-carrier-protein] dehydratase (n-C12:0), EC 4.2.1.59
   (R)-3-Hydroxydodecanoyl-[acyl-carrier protein] => H2O + trans-Dodec-2-enoyl-[acyl-carrier protein]  (cytosol)

24. enoyl-[acyl-carrier-protein] reductase (NADH) (n-C12:0), EC 1.3.1.9
   H+ + NADH + trans-Dodec-2-enoyl-[acyl-carrier protein] => Dodecanoyl-ACP (n-C12:0ACP) + NAD+  (cytosol)
   Genes: APECO1_RS07150

25. 10-methyl-dodecanoyl-ACPmalonyl-[acyl-carrier-protein] C-acyltransferase (decarboxylating), EC 2.3.1.41
   10-methyl-dodecanoyl-ACP + H+ + Malonyl-[acyl-carrier protein] => 12-methyl-3-oxo-tetra-decanoyl-ACP + acyl carrier protein + CO2  (cytosol)
   Genes: APECO1_RS05525 and APECO1_RS05505

26. 12-methyl-3-oxo-tetra-decanoyl-ACPNADP+ oxidoreductase, EC 1.1.1.100
   12-methyl-3-oxo-tetra-decanoyl-ACP + H+ + NADPH <=> 12-methyl-3-hydroxy-tetra-decanoyl-ACP + NADP+  (cytosol)
   Genes: APECO1_RS24465 or APECO1_RS05515

27. 12-methyl-3-hydroxy-tetra-decanoyl-ACP hydro-lyase, EC 4.2.1.59
   12-methyl-3-hydroxy-tetra-decanoyl-ACP => 12-methyl-trans-tetra-dec-2-enoyl-ACP + H2O  (cytosol)

28. 12-methyl-trans-tetra-dec-2-enoyl-ACPNAD+ oxidoreductase (A-specific), EC 1.3.1.9
   12-methyl-trans-tetra-dec-2-enoyl-ACP + H+ + NADH => 12-methyl-tetra-decanoyl-ACP + NAD+  (cytosol)
   Genes: APECO1_RS07150

29. 12-methyl-tetra-decanoyl-ACPmalonyl-[acyl-carrier-protein] C-acyltransferase (decarboxylating), EC 2.3.1.41
   12-methyl-tetra-decanoyl-ACP + H+ + Malonyl-[acyl-carrier protein] => 14-methyl-3-oxo-hexa-decanoyl-ACP + acyl carrier protein + CO2  (cytosol)
   Genes: APECO1_RS05505 and APECO1_RS05525

30. 14-methyl-3-oxo-hexa-decanoyl-ACPNADP+ oxidoreductase, EC 1.1.1.100
   14-methyl-3-oxo-hexa-decanoyl-ACP + H+ + NADPH <=> 14-methyl-3-hydroxy-hexa-decanoyl-ACP + NADP+  (cytosol)
   Genes: APECO1_RS05515 or APECO1_RS24465

31. 14-methyl-3-hydroxy-hexa-decanoyl-ACP hydro-lyase, EC 4.2.1.59
   14-methyl-3-hydroxy-hexa-decanoyl-ACP => 14-methyl-trans-hexa-dec-2-enoyl-ACP + H2O  (cytosol)

32. 14-methyl-trans-hexa-dec-2-enoyl-ACPNAD+ oxidoreductase (A-specific), EC 1.3.1.9
   14-methyl-trans-hexa-dec-2-enoyl-ACP + H+ + NADH => 14-methyl-hexa-decanoyl-ACP + NAD+  (cytosol)
   Genes: APECO1_RS07150

33. 11-methyl-dodecanoyl-ACPmalonyl-[acyl-carrier-protein] C-acyltransferase (decarboxylating), EC 2.3.1.41
   11-methyl-dodecanoyl-ACP + H+ + Malonyl-[acyl-carrier protein] => 13-methyl-3-oxo-tetra-decanoyl-ACP + acyl carrier protein + CO2  (cytosol)
   Genes: APECO1_RS05525 and APECO1_RS05505

34. 13-methyl-3-oxo-tetra-decanoyl-ACPNADP+ oxidoreductase, EC 1.1.1.100
   13-methyl-3-oxo-tetra-decanoyl-ACP + H+ + NADPH <=> 13-methyl-3-hydroxy-tetra-decanoyl-ACP + NADP+  (cytosol)
   Genes: APECO1_RS05515 or APECO1_RS24465

35. 13-methyl-3-hydroxy-tetra-decanoyl-ACP hydro-lyase, EC 4.2.1.59
   13-methyl-3-hydroxy-tetra-decanoyl-ACP => 13-methyl-trans-tetra-dec-2-enoyl-ACP + H2O  (cytosol)

36. 13-methyl-trans-tetra-dec-2-enoyl-ACPNAD+ oxidoreductase (A-specific), EC 1.3.1.9
   13-methyl-trans-tetra-dec-2-enoyl-ACP + H+ + NADH => 13-methyl-tetra-decanoyl-ACP + NAD+  (cytosol)
   Genes: APECO1_RS07150

37. 13-methyl-tetra-decanoyl-ACPmalonyl-[acyl-carrier-protein] C-acyltransferase (decarboxylating), EC 2.3.1.41
   13-methyl-tetra-decanoyl-ACP + H+ + Malonyl-[acyl-carrier protein] => 15-methyl-3-oxo-hexa-decanoyl-ACP + acyl carrier protein + CO2  (cytosol)
   Genes: APECO1_RS05505 and APECO1_RS05525

38. 15-methyl-3-oxo-hexa-decanoyl-ACPNADP+ oxidoreductase, EC 1.1.1.100
   15-methyl-3-oxo-hexa-decanoyl-ACP + H+ + NADPH <=> 15-methyl-3-hydroxy-hexa-decanoyl-ACP + NADP+  (cytosol)
   Genes: APECO1_RS05515 or APECO1_RS24465

39. 15-methyl-3-hydroxy-hexa-decanoyl-ACP hydro-lyase, EC 4.2.1.59
   15-methyl-3-hydroxy-hexa-decanoyl-ACP => 15-methyl-trans-hexa-dec-2-enoyl-ACP + H2O  (cytosol)

40. 15-methyl-trans-hexa-dec-2-enoyl-ACPNAD+ oxidoreductase (A-specific), EC 1.3.1.9
   15-methyl-trans-hexa-dec-2-enoyl-ACP + H+ + NADH => 15-methyl-hexa-decanoyl-ACP + NAD+  (cytosol)
   Genes: APECO1_RS07150

41. 12-methyl-tridecanoyl-ACPmalonyl-[acyl-carrier-protein] C-acyltransferase (decarboxylating), EC 2.3.1.41
   12-methyl-tridecanoyl-ACP + H+ + Malonyl-[acyl-carrier protein] => 14-methyl-3-oxo-pentadecanoyl-ACP + acyl carrier protein + CO2  (cytosol)
   Genes: APECO1_RS05525 and APECO1_RS05505

42. 14-methyl-3-oxo-pentadecanoyl-ACPNADP+ oxidoreductase, EC 1.1.1.100
   14-methyl-3-oxo-pentadecanoyl-ACP + H+ + NADPH <=> 14-methyl-3-hydroxy-pentadecanoyl-ACP + NADP+  (cytosol)
   Genes: APECO1_RS05515 or APECO1_RS24465

43. 2-methylpropionyl-ACPmalonyl-[acyl-carrier-protein] C-acyltransferase (decarboxylating), EC 2.3.1.41
   2-methylpropionyl-ACP,isobutyryl-ACP + H+ + Malonyl-[acyl-carrier protein] => 4-methyl-3-oxo-pentanoyl-ACP + acyl carrier protein + CO2  (cytosol)
   Genes: APECO1_RS05525 and APECO1_RS05505

44. 4-methyl-3-oxo-pentanoyl-ACPNADP+ oxidoreductase, EC 1.1.1.100
   4-methyl-3-oxo-pentanoyl-ACP + H+ + NADPH <=> 4-methyl-3-hydroxy-pentanoyl-ACP + NADP+  (cytosol)
   Genes: APECO1_RS24465 or APECO1_RS05515

45. 3-methylbutanoyl-ACPmalonyl-[acyl-carrier-protein] C-acyltransferase (decarboxylating), EC 2.3.1.41
   3-methylbutanoyl-ACP,isovaleryl-ACP + H+ + Malonyl-[acyl-carrier protein] => 5-methyl-3-oxo-hexanoyl-ACP + acyl carrier protein + CO2  (cytosol)
   Genes: APECO1_RS05525 and APECO1_RS05505

46. 5-methyl-3-oxo-hexanoyl-ACPNADP+ oxidoreductase, EC 1.1.1.100
   5-methyl-3-oxo-hexanoyl-ACP + H+ + NADPH <=> 5-methyl-3-hydroxy-hexanoyl-ACP + NADP+  (cytosol)
   Genes: APECO1_RS05515 or APECO1_RS24465

47. 5-methyl-3-hydroxy-hexanoyl-ACP hydro-lyase, EC 4.2.1.59
   5-methyl-3-hydroxy-hexanoyl-ACP => 5-methyl-trans-hex-2-enoyl-ACP + H2O  (cytosol)

48. 5-methyl-trans-hex-2-enoyl-ACPNAD+ oxidoreductase (A-specific), EC 1.3.1.9
   5-methyl-trans-hex-2-enoyl-ACP + H+ + NADH => 5-methyl-hexanoyl-ACP + NAD+  (cytosol)
   Genes: APECO1_RS07150

49. 5-methyl-hexanoyl-ACPmalonyl-[acyl-carrier-protein] C-acyltransferase (decarboxylating), EC 2.3.1.41
   5-methyl-hexanoyl-ACP + H+ + Malonyl-[acyl-carrier protein] => 7-methyl-3-oxo-octanoyl-ACP + acyl carrier protein + CO2  (cytosol)
   Genes: APECO1_RS05505 and APECO1_RS05525

50. 7-methyl-3-oxo-octanoyl-ACPNADP+ oxidoreductase, EC 1.1.1.100
   7-methyl-3-oxo-octanoyl-ACP + H+ + NADPH <=> 7-methyl-3-hydroxy-octanoyl-ACP + NADP+  (cytosol)
   Genes: APECO1_RS05515 or APECO1_RS24465

51. 7-methyl-3-hydroxy-octanoyl-ACP hydro-lyase, EC 4.2.1.59
   7-methyl-3-hydroxy-octanoyl-ACP => 7-methyl-trans-oct-2-enoyl-ACP + H2O  (cytosol)

52. 7-methyl-trans-oct-2-enoyl-ACPNAD+ oxidoreductase (A-specific), EC 1.3.1.9
   7-methyl-trans-oct-2-enoyl-ACP + H+ + NADH => 7-methyl-octanoyl-ACP + NAD+  (cytosol)
   Genes: APECO1_RS07150

53. 7-methyl-octanoyl-ACPmalonyl-[acyl-carrier-protein] C-acyltransferase (decarboxylating), EC 2.3.1.41
   7-methyl-octanoyl-ACP + H+ + Malonyl-[acyl-carrier protein] => 9-methyl-3-oxo-decanoyl-ACP + acyl carrier protein + CO2  (cytosol)
   Genes: APECO1_RS05505 and APECO1_RS05525

54. 9-methyl-3-oxo-decanoyl-ACPNADP+ oxidoreductase, EC 1.1.1.100
   9-methyl-3-oxo-decanoyl-ACP + H+ + NADPH <=> 9-methyl-3-hydroxy-decanoyl-ACP + NADP+  (cytosol)
   Genes: APECO1_RS24465 or APECO1_RS05515

55. 9-methyl-3-hydroxy-decanoyl-ACP hydro-lyase, EC 4.2.1.59
   9-methyl-3-hydroxy-decanoyl-ACP => 9-methyl-trans-dec-2-enoyl-ACP + H2O  (cytosol)

56. 9-methyl-trans-dec-2-enoyl-ACPNAD+ oxidoreductase (A-specific), EC 1.3.1.9
   9-methyl-trans-dec-2-enoyl-ACP + H+ + NADH => 9-methyl-decanoyl-ACP + NAD+  (cytosol)
   Genes: APECO1_RS07150

57. 9-methyl-decanoyl-ACPmalonyl-[acyl-carrier-protein] C-acyltransferase (decarboxylating), EC 2.3.1.41
   9-methyl-decanoyl-ACP + H+ + Malonyl-[acyl-carrier protein] => 11-methyl-3-oxo-dodecanoyl-ACP + acyl carrier protein + CO2  (cytosol)
   Genes: APECO1_RS05525 and APECO1_RS05505

58. 11-methyl-3-oxo-dodecanoyl-ACPNADP+ oxidoreductase, EC 1.1.1.100
   11-methyl-3-oxo-dodecanoyl-ACP + H+ + NADPH <=> 11-methyl-3-hydroxy-dodecanoyl-ACP + NADP+  (cytosol)
   Genes: APECO1_RS24465 or APECO1_RS05515

59. 11-methyl-3-hydroxy-dodecanoyl-ACP hydro-lyase, EC 4.2.1.59
   11-methyl-3-hydroxy-dodecanoyl-ACP => 11-methyl-trans-dodec-2-enoyl-ACP + H2O  (cytosol)

60. 11-methyl-trans-dodec-2-enoyl-ACPNAD+ oxidoreductase (A-specific), EC 1.3.1.9
   11-methyl-trans-dodec-2-enoyl-ACP + H+ + NADH => 11-methyl-dodecanoyl-ACP + NAD+  (cytosol)
   Genes: APECO1_RS07150

61. 4-methyl-3-oxo-hexanoyl-ACPmalonyl-[acyl-carrier-protein] C-acyltransferase (decarboxylating), EC 2.3.1.41
   2-methylbutanoyl-ACP,2-methylbutyryl-ACP + H+ + Malonyl-[acyl-carrier protein] => 4-methyl-3-oxo-hexanoyl-ACP + acyl carrier protein + CO2  (cytosol)
   Genes: APECO1_RS05525 and APECO1_RS05505

62. 4-methyl-3-oxo-hexanoyl-ACPNADP+ oxidoreductase, EC 1.1.1.100
   4-methyl-3-oxo-hexanoyl-ACP + H+ + NADPH <=> 4-methyl-3-hydroxy-hexanoyl-ACP + NADP+  (cytosol)
   Genes: APECO1_RS05515 or APECO1_RS24465

63. 4-methyl-3-hydroxy-hexanoyl-ACP hydro-lyase, EC 4.2.1.59
   4-methyl-3-hydroxy-hexanoyl-ACP => 4-methyl-trans-hex-2-enoyl-ACP + H2O  (cytosol)

64. 4-methyl-trans-hex-2-enoyl-ACPNAD+ oxidoreductase (A-specific), EC 1.3.1.9
   4-methyl-trans-hex-2-enoyl-ACP + H+ + NADH => 4-methyl-hexanoyl-ACP + NAD+  (cytosol)
   Genes: APECO1_RS07150

65. 4-methyl-hexanoyl-ACPmalonyl-[acyl-carrier-protein] C-acyltransferase (decarboxylating), EC 2.3.1.41
   4-methyl-hexanoyl-ACP + H+ + Malonyl-[acyl-carrier protein] => 6-methyl-3-oxo-octanoyl-ACP + acyl carrier protein + CO2  (cytosol)
   Genes: APECO1_RS05525 and APECO1_RS05505

66. 6-methyl-3-oxo-octanoyl-ACPNADP+ oxidoreductase, EC 1.1.1.100
   6-methyl-3-oxo-octanoyl-ACP + H+ + NADPH <=> 6-methyl-3-hydroxy-octanoyl-ACP + NADP+  (cytosol)
   Genes: APECO1_RS05515 or APECO1_RS24465

67. 6-methyl-3-hydroxy-octanoyl-ACP hydro-lyase, EC 4.2.1.59
   6-methyl-3-hydroxy-octanoyl-ACP => 6-methyl-trans-oct-2-enoyl-ACP + H2O  (cytosol)

68. 6-methyl-trans-oct-2-enoyl-ACPNAD+ oxidoreductase (A-specific), EC 1.3.1.9
   6-methyl-trans-oct-2-enoyl-ACP + H+ + NADH => 6-methyl-octanoyl-ACP + NAD+  (cytosol)
   Genes: APECO1_RS07150

69. 6-methyl-octanoyl-ACPmalonyl-[acyl-carrier-protein] C-acyltransferase (decarboxylating), EC 2.3.1.41
   6-methyl-octanoyl-ACP + H+ + Malonyl-[acyl-carrier protein] => 8-methyl-3-oxo-decanoyl-ACP + acyl carrier protein + CO2  (cytosol)
   Genes: APECO1_RS05505 and APECO1_RS05525

70. 8-methyl-3-oxo-decanoyl-ACPNADP+ oxidoreductase, EC 1.1.1.100
   8-methyl-3-oxo-decanoyl-ACP + H+ + NADPH <=> 8-methyl-3-hydroxy-decanoyl-ACP + NADP+  (cytosol)
   Genes: APECO1_RS05515 or APECO1_RS24465

71. 8-methyl-3-hydroxy-decanoyl-ACP hydro-lyase, EC 4.2.1.59
   8-methyl-3-hydroxy-decanoyl-ACP => 8-methyl-trans-dec-2-enoyl-ACP + H2O  (cytosol)

72. 8-methyl-trans-dec-2-enoyl-ACPNAD+ oxidoreductase (A-specific), EC 1.3.1.9
   8-methyl-trans-dec-2-enoyl-ACP + H+ + NADH => 8-methyl-decanoyl-ACP + NAD+  (cytosol)
   Genes: APECO1_RS07150

73. 8-methyl-decanoyl-ACPmalonyl-[acyl-carrier-protein] C-acyltransferase (decarboxylating), EC 2.3.1.41
   8-methyl-decanoyl-ACP + H+ + Malonyl-[acyl-carrier protein] => 10-methyl-3-oxo-dodecanoyl-ACP + acyl carrier protein + CO2  (cytosol)
   Genes: APECO1_RS05505 and APECO1_RS05525

74. 10-methyl-3-oxo-dodecanoyl-ACPNADP+ oxidoreductase, EC 1.1.1.100
   10-methyl-3-oxo-dodecanoyl-ACP + H+ + NADPH <=> 10-methyl-3-hydroxy-dodecanoyl-ACP + NADP+  (cytosol)
   Genes: APECO1_RS05515 or APECO1_RS24465

75. 10-methyl-3-hydroxy-dodecanoyl-ACP hydro-lyase, EC 4.2.1.59
   10-methyl-3-hydroxy-dodecanoyl-ACP => 10-methyl-trans-dodec-2-enoyl-ACP + H2O  (cytosol)

76. 10-methyl-trans-dodec-2-enoyl-ACPNAD+ oxidoreductase (A-specific), EC 1.3.1.9
   10-methyl-trans-dodec-2-enoyl-ACP + H+ + NADH => 10-methyl-dodecanoyl-ACP + NAD+  (cytosol)
   Genes: APECO1_RS07150

77. 4-methyl-pentanoyl-ACPmalonyl-[acyl-carrier-protein] C-acyltransferase (decarboxylating), EC 2.3.1.41
   4-methyl-pentanoyl-ACP + H+ + Malonyl-[acyl-carrier protein] => 6-methyl-3-oxo-heptanoyl-ACP + acyl carrier protein + CO2  (cytosol)
   Genes: APECO1_RS05525 and APECO1_RS05505

78. 6-methyl-3-oxo-heptanoyl-ACPNADP+ oxidoreductase, EC 1.1.1.100
   6-methyl-3-oxo-heptanoyl-ACP + H+ + NADPH <=> 6-methyl-3-hydroxy-heptanoyl-ACP + NADP+  (cytosol)
   Genes: APECO1_RS05515 or APECO1_RS24465

79. 3-oxoacyl-[acyl-carrier-protein] synthase (n-C6:0), EC 2.3.1.41
   Butyryl-ACP (n-C4:0ACP) + H+ + Malonyl-[acyl-carrier protein] => 3-Oxohexanoyl-[acyl-carrier protein] + acyl carrier protein + CO2  (cytosol)
   Genes: (APECO1_RS05525 and APECO1_RS05505) or APECO1_RS12900

80. 3-oxoacyl-[acyl-carrier-protein] reductase (n-C6:0), EC 1.1.1.100
   3-Oxohexanoyl-[acyl-carrier protein] + H+ + NADPH <=> (R)-3-Hydroxyhexanoyl-[acyl-carrier protein] + NADP+  (cytosol)
   Genes: APECO1_RS05515 or APECO1_RS24465

81. 3-hydroxyacyl-[acyl-carrier-protein] dehydratase (n-C6:0), EC 4.2.1.59
   (R)-3-Hydroxyhexanoyl-[acyl-carrier protein] => H2O + trans-Hex-2-enoyl-[acyl-carrier protein]  (cytosol)

82. enoyl-[acyl-carrier-protein] reductase (NADH) (n-C6:0), EC 1.3.1.9
   H+ + NADH + trans-Hex-2-enoyl-[acyl-carrier protein] => Hexanoyl-ACP (n-C6:0ACP) + NAD+  (cytosol)
   Genes: APECO1_RS07150

83. 3-oxoacyl-[acyl-carrier-protein] synthase (n-C8:0), EC 2.3.1.41
   H+ + Hexanoyl-ACP (n-C6:0ACP) + Malonyl-[acyl-carrier protein] => 3-Oxooctanoyl-[acyl-carrier protein] + acyl carrier protein + CO2  (cytosol)
   Genes: (APECO1_RS05525 and APECO1_RS05505) or APECO1_RS12900

84. 3-oxoacyl-[acyl-carrier-protein] reductase (n-C8:0), EC 1.1.1.100
   3-Oxooctanoyl-[acyl-carrier protein] + H+ + NADPH <=> (R)-3-Hydroxyoctanoyl-[acyl-carrier protein] + NADP+  (cytosol)
   Genes: APECO1_RS24465 or APECO1_RS05515

85. 3-hydroxyacyl-[acyl-carrier-protein] dehydratase (n-C8:0), EC 4.2.1.59
   (R)-3-Hydroxyoctanoyl-[acyl-carrier protein] => H2O + trans-Oct-2-enoyl-[acyl-carrier protein]  (cytosol)

86. enoyl-[acyl-carrier-protein] reductase (NADH) (n-C8:0), EC 1.3.1.9
   H+ + NADH + trans-Oct-2-enoyl-[acyl-carrier protein] => NAD+ + Octanoyl-ACP (n-C8:0ACP)  (cytosol)
   Genes: APECO1_RS07150

87. 6-methyl-heptanoyl-ACPmalonyl-[acyl-carrier-protein] C-acyltransferase (decarboxylating), EC 2.3.1.41
   6-methyl-heptanoyl-ACP + H+ + Malonyl-[acyl-carrier protein] => 8-methyl-3-oxo-nonanoyl-ACP + acyl carrier protein + CO2  (cytosol)
   Genes: APECO1_RS05505 and APECO1_RS05525

88. 8-methyl-3-oxo-nonanoyl-ACPNADP+ oxidoreductase, EC 1.1.1.100
   8-methyl-3-oxo-nonanoyl-ACP + H+ + NADPH <=> 8-methyl-3-hydroxy-nonanoyl-ACP + NADP+  (cytosol)
   Genes: APECO1_RS24465 or APECO1_RS05515

89. 8-methyl-nonanoyl-ACPmalonyl-[acyl-carrier-protein] C-acyltransferase (decarboxylating), EC 2.3.1.41
   8-methyl-nonanoyl-ACP + H+ + Malonyl-[acyl-carrier protein] => 10-methyl-3-oxo-undecanoyl-ACP + acyl carrier protein + CO2  (cytosol)
   Genes: APECO1_RS05505 and APECO1_RS05525

90. 10-methyl-3-oxo-undecanoyl-ACPNADP+ oxidoreductase, EC 1.1.1.100
   10-methyl-3-oxo-undecanoyl-ACP + H+ + NADPH <=> 10-methyl-3-hydroxy-undecanoyl-ACP + NADP+  (cytosol)
   Genes: APECO1_RS05515 or APECO1_RS24465

91. beta-ketoacyl-ACP synthase, EC 2.3.1.41
   Acetyl-ACP + H+ + Malonyl-[acyl-carrier protein] => acyl carrier protein + Acetoacetyl-ACP + CO2  (cytosol)
   Genes: (APECO1_RS05525 and APECO1_RS05505) or APECO1_RS12900

92. 3-oxoacyl-[acyl-carrier-protein] reductase (n-C4:0), EC 1.1.1.100
   Acetoacetyl-ACP + H+ + NADPH <=> (3R)-3-Hydroxyacyl-[acyl-carrier protein] + NADP+  (cytosol)
   Genes: APECO1_RS05515 or APECO1_RS24465

93. 3-hydroxyacyl-[acyl-carrier-protein] dehydratase (n-C4:0), EC 4.2.1.59
   (3R)-3-Hydroxyacyl-[acyl-carrier protein] => But-2-enoyl-[acyl-carrier protein] + H2O  (cytosol)

94. enoyl-[acyl-carrier-protein] reductase (NADH) (n-C4:0), EC 1.3.1.9
   But-2-enoyl-[acyl-carrier protein] + H+ + NADH => Butyryl-ACP (n-C4:0ACP) + NAD+  (cytosol)
   Genes: APECO1_RS07150

95. 12-methyl-trans-tridec-2-enoyl-ACPNAD+ oxidoreductase (A-specific), EC 1.3.1.9
   12-methyl-trans-tridec-2-enoyl-ACP + H+ + NADH => 12-methyl-tridecanoyl-ACP + NAD+  (cytosol)
   Genes: APECO1_RS07150

96. 14-methyl-trans-pentadec-2-enoyl-ACPNAD+ oxidoreductase (A-specific), EC 1.3.1.9
   14-methyl-trans-pentadec-2-enoyl-ACP + H+ + NADH => 14-methyl-pentadecanoyl-ACP + NAD+  (cytosol)
   Genes: APECO1_RS07150

97. 4-methyl-trans-pent-2-enoyl-ACPNAD+ oxidoreductase (A-specific), EC 1.3.1.9
   4-methyl-trans-pent-2-enoyl-ACP + H+ + NADH => 4-methyl-pentanoyl-ACP + NAD+  (cytosol)
   Genes: APECO1_RS07150

98. 6-methyl-trans-hept-2-enoyl-ACPNAD+ oxidoreductase (A-specific), EC 1.3.1.9
   6-methyl-trans-hept-2-enoyl-ACP + H+ + NADH => 6-methyl-heptanoyl-ACP + NAD+  (cytosol)
   Genes: APECO1_RS07150

99. 8-methyl-trans-non-2-enoyl-ACPNAD+ oxidoreductase (A-specific), EC 1.3.1.9
   8-methyl-trans-non-2-enoyl-ACP + H+ + NADH => 8-methyl-nonanoyl-ACP + NAD+  (cytosol)
   Genes: APECO1_RS07150

100. 3-hydroxyacyl-CoA dehydratase (3-hydroxyisobutyryl-CoA), EC 4.2.1.17
   2-Methylprop-2-enoyl-CoA + H2O => (S)-3-Hydroxyisobutyryl-CoA  (cytosol)
   Genes: WP_001059070.1 or APECO1_RS21985 or APECO1_RS12990

101. 3-hydroxyacyl-CoA ((R)-3-hydroxybutanoyl-CoA), EC 4.2.1.55
   (R)-3-hydroxybutanoyl-CoA(4-) <=> crotonoyl-CoA(4-) + H2O  (cytosol)
   Genes: APECO1_RS24455 or APECO1_RS23120

102. 3-hydroxyacyl-CoA dehydratase (3-hydroxybutanoyl-CoA), EC 4.2.1.17
   (S)-3-hydroxybutanoyl-CoA(4-) <=> crotonoyl-CoA(4-) + H2O  (cytosol)
   Genes: WP_001059070.1 or APECO1_RS21985 or APECO1_RS12990

103. 2-Methylprop-2-enoyl-CoA (2-Methylbut-2-enoyl-CoA), EC 4.2.1.17
   2-methylcrotonoyl-CoA(4-) + H2O <=> (2S,3S)-3-hydroxy-2-methylbutanoyl-CoA(4-)  (cytosol)
   Genes: APECO1_RS12990 or WP_001059070.1 or APECO1_RS21985

104. 3-hydroxyacyl-CoA dehydrogenase (2-Methylacetoacetyl-CoA), EC 1.1.1.35
   (2S,3S)-3-hydroxy-2-methylbutanoyl-CoA(4-) + NAD+ <=> 2-methylacetoacetyl-CoA(4-) + H+ + NADH  (cytosol)
   Genes: (unknown gene and (APECO1_RS12990 or APECO1_RS21985)) or (APECO1_RS21985 or APECO1_RS12990)

105. Fatty-Acid- Coenzyme A Ligase (Tetradecanoate), EC 6.2.1.3
   ATP + CoA + tetradecanoate (n-C14:0) => AMP + Diphosphate + Tetradecanoyl-CoA (n-C14:0CoA)  (cytosol)
   Genes: WP_001295492.1 or APECO1_RS09650

106. C160 Fatty Acid Activation, EC 6.2.1.3
   ATP + CoA + Hexadecanoate (n-C16:0) => AMP + Palmitoyl-CoA (n-C16:0CoA) + Diphosphate  (cytosol)
   Genes: APECO1_RS09650 or WP_001295492.1

107. Fatty-Acid- Coenzyme A Ligase (Hexadecenoate)
   ATP + CoA + Hexadecenoate (n-C16:1) <=> AMP + Hexadecenoyl-CoA (n-C16:1CoA) + Diphosphate  (cytosol)
   Genes: APECO1_RS09650 or WP_001295492.1

108. C180 Fatty Acid Activation, EC 6.2.1.3
   ATP + CoA + octadecanoate (n-C18:0) => AMP + Diphosphate + Stearoyl-CoA (n-C18:0CoA)  (cytosol)
   Genes: WP_001295492.1 or APECO1_RS09650

109. C181 Fatty Acid Activation, EC 6.2.1.3
   ATP + CoA + octadecenoate (n-C18:1) => AMP + Octadecenoyl-CoA (n-C18:1CoA) + Diphosphate  (cytosol)
   Genes: APECO1_RS09650 or WP_001295492.1

110. fatty-acid--CoA ligase (ANTEISO15), EC 6.2.1.3
   ATP + CoA + Fatty acid (Anteiso-C15:0) <=> fa4coa,Anteiso-C15:0 CoA Anteisopentadecanoyl-CoA + AMP + Diphosphate  (cytosol)
   Genes: WP_001295492.1 or APECO1_RS09650

111. fatty-acid--CoA ligase (ANTEISO17), EC 6.2.1.3
   ATP + CoA + Fatty acid (Anteiso-C17:0) <=> fa12coa,Anteiso-C17:0 CoA Anteisoheptadecanoyl-CoA + AMP + Diphosphate  (cytosol)
   Genes: APECO1_RS09650 or WP_001295492.1

112. fatty-acid--CoA ligase (ISO14), EC 6.2.1.3
   ATP + CoA + Fatty acid (Iso-C14:0) <=> AMP + fa1coa,Iso-C14:0 CoA Isotetradecanoyl-CoA + Diphosphate  (cytosol)
   Genes: APECO1_RS09650 or WP_001295492.1

113. fatty-acid--CoA ligase (ISO15), EC 6.2.1.3
   ATP + CoA + Fatty acid (Iso-C15:0) <=> AMP + fa3coa,Iso-C15:0 CoA Isopentadecanoyl-CoA + Diphosphate  (cytosol)
   Genes: WP_001295492.1 or APECO1_RS09650

114. fatty-acid--CoA ligase (ISO16), EC 6.2.1.3
   ATP + CoA + Fatty acid (iso-C16:0) <=> AMP + fa6coa,Iso-C16:0 CoA Isohexadecanoyl-CoA + Diphosphate  (cytosol)
   Genes: APECO1_RS09650 or WP_001295492.1

115. fatty-acid--CoA ligase (ISO17), EC 6.2.1.3
   ATP + CoA + Fatty acid (Iso-C17:0) <=> AMP + fa11coa, Iso-C17:0 CoA Isoheptadecanoyl-CoA + Diphosphate  (cytosol)
   Genes: WP_001295492.1 or APECO1_RS09650

116. 3-hydroxyacyl-CoA dehydrogenase (acetoacetyl-CoA), EC 1.1.1.35
   Acetoacetyl-CoA + H+ + NADH <=> (S)-3-hydroxybutanoyl-CoA(4-) + NAD+  (cytosol)
   Genes: (unknown gene and (APECO1_RS12990 or APECO1_RS21985)) or (APECO1_RS21985 or APECO1_RS12990)

117. 3-hydroxyacyl-CoA dehydrogenase (3-oxohexanoyl-CoA), EC 1.1.1.35
   3-Oxohexanoyl-CoA + H+ + NADH <=> (S)-3-Hydroxyhexanoyl-CoA + NAD+  (cytosol)
   Genes: (unknown gene and (APECO1_RS12990 or APECO1_RS21985)) or (APECO1_RS12990 or APECO1_RS21985)

118. 3-hydroxyacyl-CoA dehydrogenase (3-oxooctanoyl-CoA), EC 1.1.1.35
   3-Oxooctanoyl-CoA + H+ + NADH <=> (S)-3-Hydroxyoctanoyl-CoA + NAD+  (cytosol)
   Genes: ((APECO1_RS21985 or APECO1_RS12990) and unknown gene) or (APECO1_RS21985 or APECO1_RS12990)

119. 3-hydroxyacyl-CoA dehydratase (3-hydroxyoctanoyl-CoA), EC 4.2.1.17
   (S)-3-Hydroxyoctanoyl-CoA <=> H2O + trans-Oct-2-enoyl-CoA  (cytosol)
   Genes: APECO1_RS12990 or APECO1_RS21985 or WP_001059070.1

120. 3-hydroxyacyl-CoA dehydrogenase (3-oxodecanoyl-CoA), EC 1.1.1.35
   3-Oxodecanoyl-CoA + H+ + NADH <=> (S)-3-Hydroxydecanoyl-CoA + NAD+  (cytosol)
   Genes: (unknown gene and (APECO1_RS12990 or APECO1_RS21985)) or (APECO1_RS21985 or APECO1_RS12990)

121. 3-hydroxyacyl-CoA dehydratase (3-hydroxydecanoyl-CoA), EC 4.2.1.17
   (S)-3-Hydroxydecanoyl-CoA <=> trans-Dec-2-enoyl-CoA + H2O  (cytosol)
   Genes: WP_001059070.1 or APECO1_RS21985 or APECO1_RS12990

122. 3-hydroxyacyl-CoA dehydrogenase (3-oxododecanoyl-CoA), EC 1.1.1.35
   3-Oxododecanoyl-CoA + H+ + NADH <=> (S)-3-Hydroxydodecanoyl-CoA + NAD+  (cytosol)
   Genes: ((APECO1_RS12990 or APECO1_RS21985) and unknown gene) or (APECO1_RS21985 or APECO1_RS12990)

123. 3-hydroxyacyl-CoA dehydratase (3-hydroxydodecanoyl-CoA), EC 4.2.1.17
   (S)-3-Hydroxydodecanoyl-CoA <=> trans-Dodec-2-enoyl-CoA + H2O  (cytosol)
   Genes: APECO1_RS12990 or APECO1_RS21985 or WP_001059070.1

124. 3-hydroxyacyl-CoA dehydrogenase (3-oxotetradecanoyl-CoA), EC 1.1.1.35
   3-Oxotetradecanoyl-CoA + H+ + NADH <=> (S)-3-Hydroxytetradecanoyl-CoA + NAD+  (cytosol)
   Genes: ((APECO1_RS12990 or APECO1_RS21985) and unknown gene) or (APECO1_RS21985 or APECO1_RS12990)

125. 3-hydroxyacyl-CoA dehydratase (3-hydroxytetradecanoyl-CoA), EC 4.2.1.17
   (S)-3-Hydroxytetradecanoyl-CoA <=> H2O + trans-Tetradec-2-enoyl-CoA  (cytosol)
   Genes: APECO1_RS12990 or WP_001059070.1 or APECO1_RS21985

126. 3-hydroxyacyl-CoA dehydrogenase (3-oxohexadecanoyl-CoA), EC 1.1.1.35
   3-oxopalmitoyl-CoA(4-) + H+ + NADH <=> (S)-3-Hydroxyhexadecanoyl-CoA + NAD+  (cytosol)
   Genes: ((APECO1_RS21985 or APECO1_RS12990) and unknown gene) or (APECO1_RS21985 or APECO1_RS12990)

127. 3-hydroxyacyl-CoA dehydratase (3-hydroxyhexadecanoyl-CoA), EC 4.2.1.17
   (S)-3-Hydroxyhexadecanoyl-CoA <=> H2O + trans-Hexadec-2-enoyl-CoA  (cytosol)
   Genes: APECO1_RS12990 or APECO1_RS21985 or WP_001059070.1

128. 3-hydroxyadipyl-CoA dehydrogenase (NADH), EC 1.1.1.35
   (3S)-3-Hydroxyadipyl-CoA + NAD+ => H+ + NADH + 3-Oxoadipyl-CoA  (cytosol)
   Genes: (unknown gene and (APECO1_RS12990 or APECO1_RS21985)) or (APECO1_RS21985 or APECO1_RS12990)

129. Palmitoyl Coenzyme A Hydrolase
   docosanoylcoa + H2O <=> CoA + Behenic acid + H+  (cytosol)
   Genes: APECO1_RS01840 or APECO1_RS12050

130. Palmitoyl Coenzyme A Hydrolase, EC 3.1.2.2
   H2O + tetracosanoyl-CoA (n-C24:0CoA) <=> CoA + H+ + lignocerate  (cytosol)
   Genes: APECO1_RS12050 or APECO1_RS01840

131. RE3237
   H2O + nervonyl coenzyme A <=> CoA + H+ + nervonate  (cytosol)
   Genes: APECO1_RS01840 or APECO1_RS12050

132. RE3238
   11-cis-eicosenoyl-CoA + H2O <=> Eicosenoic acid + CoA + H+  (cytosol)
   Genes: APECO1_RS12050 or APECO1_RS01840

133. RE3239
   cis-13-docosenoyl-CoA + H2O <=> CoA + docosenoic acid (C22:1) + H+  (cytosol)
   Genes: APECO1_RS01840 or APECO1_RS12050